Thiamine metabolism in Yarrowia lipolytica CLIB122
Subsystem of blankName (SysBioChalmers/Yarrowia_Multifactor), a genome-scale metabolic model of Yarrowia lipolytica CLIB122. It holds 9 reactions and 4 genes.

reaction | equation | compartment | EC | gene rule | PMID
thiamin phosphatase | H2O + TMP → phosphate + thiamine | extracellular | - | YALI0C06930g | -
thiamine diphosphokinase | ATP + thiamine → H+_p+1 + AMP + TDP | cytoplasm | - | YALI0E21351g | -
thiamine-phosphate diphosphorylase | H+_p+1 + 4-methyl-5-(2-phosphonooxyethyl)thiazole + 4-amino-2-methyl-5-diphosphomethylpyrimidine → diphosphate + TMP | cytoplasm | - | YALI0C15554g | -
thiamin phosphatase | H2O + TMP → phosphate + thiamine | cytoplasm | - | - | -
thiaminase | H2O + thiamine → H+_p+1 + 5-(2-hydroxyethyl)-4-methylthiazole + 4-amino-5-hydroxymethyl-2-methylpyrimidine | cytoplasm | - | - | -
hydroxyethylthiazole kinase | ATP + 5-(2-hydroxyethyl)-4-methylthiazole → H+_p+1 + ADP + 4-methyl-5-(2-phosphonooxyethyl)thiazole | cytoplasm | - | YALI0C15554g | -
hydroxymethylpyrimidine kinase (ATP) | ATP + 4-amino-5-hydroxymethyl-2-methylpyrimidine → H+_p+1 + ADP + 4-amino-2-methyl-5-phosphomethylpyrimidine | cytoplasm | - | YALI0E04224g | -
phosphomethylpyrimidine kinase | ATP + 4-amino-2-methyl-5-phosphomethylpyrimidine → ADP + 4-amino-2-methyl-5-diphosphomethylpyrimidine | cytoplasm | - | YALI0E04224g | -
thiamine-diphosphate kinase | ATP + TDP → ADP + TTP | cytoplasm | - | YALI0E21351g | -